Pathway: Metabolic pathways - Citricoccus muralis (part 5 of 6)
KEGG pathway cmua01100
Organism: Citricoccus muralis (Prokaryotes > Bacteria > Actinomycetota > Citricoccus)
Projected from a reference pathway through KEGG orthologs, so not all of it need apply to this organism.

## Further reactions
D-Alanine <=> D-Alanyl-D-alanine. ATP + 2 D-Alanine <=> ADP + Orthophosphate + D-Alanyl-D-alanine (R01150, EC 6.3.2.4). Catalysed by D-alanine-D-alanine ligase: P8192_06475.
Pyruvate <=> Mercaptopyruvate. Mercaptopyruvate + Thioredoxin <=> Hydrogen sulfide + Pyruvate + Thioredoxin disulfide (R03105, EC 2.8.1.2). Catalysed by thiosulfate/3-mercaptopyruvate sulfurtransferase: P8192_06070, P8192_07295, P8192_11585.
Pyruvate <=> Acetate. Pyruvate + Ubiquinone + H2O <=> Acetate + Ubiquinol + CO2 (R03145, EC 1.2.5.1). Catalysed by pyruvate dehydrogenase (quinone): poxB (P8192_01690).
3-Sulfinylpyruvate <=> 3-Sulfino-L-alanine. 3-Sulfino-L-alanine + 2-Oxoglutarate <=> 3-Sulfinylpyruvate + L-Glutamate (R02619, EC 2.6.1.1). Catalysed by aspartate aminotransferase: P8192_10875; aspartate aminotransferase: P8192_14225.
L-Cysteine + [Enzyme]-cysteine <=> [Enzyme]-S-sulfanylcysteine. [Enzyme]-cysteine + L-Cysteine <=> [Enzyme]-S-sulfanylcysteine + L-Alanine (R07460, EC 2.8.1.7). Catalysed by cysteine desulfurase: P8192_09565.
Pyruvate <=> (R)-Lactate. (R)-Lactate + Quinone <=> Pyruvate + Hydroquinone (R11591, EC 1.1.5.12). Catalysed by D-lactate dehydrogenase (quinone): dld.
Mercaptopyruvate <=> L-Cysteine. L-Cysteine + 2-Oxoglutarate <=> Mercaptopyruvate + Glutamate (R00896, EC 2.6.1.1). Catalysed by aspartate aminotransferase: P8192_10875; aspartate aminotransferase: P8192_14225.
Phosphoenolpyruvate <=> Pyruvate. Nucleoside triphosphate + Pyruvate <=> NDP + Phosphoenolpyruvate (R02320, EC 2.7.1.40). Catalysed by pyruvate kinase: pyk.
Oxaloacetate <=> Pyruvate. Oxaloacetate + 2 Sodium cation <=> Pyruvate + CO2 + 2 Sodium cation (R12212, EC 7.2.4.2). Catalysed by oxaloacetate decarboxylase (Na+ extruding) subunit alpha: P8192_11015.
2-Oxoglutarate <=> Succinyl-CoA. 2-Oxoglutarate + CoA + NAD+ <=> Succinyl-CoA + CO2 + NADH + H+ (R08549, EC 1.2.1.105). Catalysed by dihydrolipoyl dehydrogenase: lpdA; multifunctional 2-oxoglutarate metabolism enzyme: P8192_06025.
D-Glutamate <=> D-Glutamine. D-Glutamine + H2O <=> D-Glutamate + Ammonia (R01579, EC 3.5.1.2). Catalysed by glutaminase: glsA; phosphoribosylformylglycinamidine synthase subunit PurQ / glutaminase: purQ.
Succinate semialdehyde <=> 2,4-Dihydroxyhept-2-enedioate. Succinate semialdehyde + Pyruvate <=> 2,4-Dihydroxyhept-2-enedioate (R01647, EC 4.1.2.52). Catalysed by 4-hydroxy-2-oxoheptanedioate aldolase: P8192_12955.
2-Hydroxy-6-oxoocta-2,4,7-trienoate <=> 3-Vinylcatechol. 3-Vinylcatechol + Oxygen <=> 2-Hydroxy-6-oxoocta-2,4,7-trienoate (R05404, EC 1.13.11.2). Catalysed by catechol 2,3-dioxygenase: P8192_06675.
2-Methylpropanoyl-CoA <=> 2-Methylprop-2-enoyl-CoA. 2-Methylpropanoyl-CoA + Acceptor <=> 2-Methylprop-2-enoyl-CoA + Reduced acceptor (R02661, EC 1.3.8.5). Catalysed by short-chain 2-methylacyl-CoA dehydrogenase: P8192_02195.
2-Methylprop-2-enoyl-CoA <=> (S)-3-Hydroxyisobutyryl-CoA. 2-Methylprop-2-enoyl-CoA + H2O <=> (S)-3-Hydroxyisobutyryl-CoA (R04224, EC 4.2.1.17). Catalysed by enoyl-CoA hydratase: P8192_10825.
(S)-3-Hydroxyisobutyrate <=> (S)-Methylmalonate semialdehyde. (S)-3-Hydroxyisobutyrate + NAD+ <=> (S)-Methylmalonate semialdehyde + NADH + H+ (R05066, EC 1.1.1.31). Catalysed by 3-hydroxyisobutyrate dehydrogenase: mmsB (P8192_10830).
(S)-Methylmalonate semialdehyde <=> Propanoyl-CoA. (S)-Methylmalonate semialdehyde + CoA + NAD+ <=> Propanoyl-CoA + CO2 + NADH + H+ (R00935, EC 1.2.1.27). Catalysed by malonate-semialdehyde dehydrogenase (acetylating) / methylmalonate-semialdehyde dehydrogenase: P8192_10840.
(S)-Methylmalonate semialdehyde <=> Methylmalonate. (S)-Methylmalonate semialdehyde + NAD+ + H2O <=> Methylmalonate + NADH + H+ (R03869, EC 1.2.1.3). Catalysed by aldehyde dehydrogenase (NAD+): P8192_00980, P8192_12665.
(S)-Methylmalonate semialdehyde <=> L-3-Aminoisobutanoate. L-3-Aminoisobutanoate + 2-Oxoglutarate <=> (S)-Methylmalonate semialdehyde + L-Glutamate (R04188, EC 2.6.1.22). Catalysed by 4-aminobutyrate aminotransferase / (S)-3-amino-2-methylpropionate transaminase / 5-aminovalerate transaminase: gabT.
2-Methylpropanoyl-CoA <=> [Dihydrolipoyllysine-residue (2-methylpropanoyl)transferase] S-(2-methylpropanoyl)dihydrolipoyllysine. 2-Methylpropanoyl-CoA + Enzyme N6-(dihydrolipoyl)lysine <=> CoA + [Dihydrolipoyllysine-residue (2-methylpropanoyl)transferase] S-(2-methylpropanoyl)dihydrolipoyllysine (R02662, EC 2.3.1.168). Catalysed by 2-oxoisovalerate dehydrogenase E2 component (dihydrolipoyl transacylase): P8192_02170, P8192_11195, P8192_13220.
2-Phenylacetamide <=> Phenylacetic acid. 2-Phenylacetamide + H2O <=> Phenylacetic acid + Ammonia (R02540, EC 3.5.1.4). Catalysed by amidase: P8192_01035.
3-Fumarylpyruvate <=> Fumarate + Pyruvate. 3-Fumarylpyruvate + H2O <=> Fumarate + Pyruvate (R01085, EC 3.7.1.5). Catalysed by acylpyruvate hydrolase: P8192_03755.
4-Hydroxyphenylacetate <=> 3,4-Dihydroxyphenylacetate. 4-Hydroxyphenylacetate + Oxygen + NADH + H+ <=> 3,4-Dihydroxyphenylacetate + NAD+ + H2O (R02698, EC 1.14.14.9). Catalysed by 4-hydroxyphenylacetate 3-monooxygenase: P8192_02530.
Ferulate <=> Feruloyl-CoA. Ferulate + CoA + ATP <=> Feruloyl-CoA + Products of ATP breakdown (R05744, EC 6.2.1.34). Catalysed by trans-feruloyl-CoA synthase: menE (P8192_11995).
Itaconate <=> Itaconyl-CoA. ATP + Itaconate + CoA <=> ADP + Orthophosphate + Itaconyl-CoA (R02404, EC 6.2.1.5). Catalysed by succinyl-CoA synthetase alpha subunit: sucD; succinyl-CoA synthetase beta subunit: sucC.
D-Fructose 6-phosphate <=> D-Fructose 1,6-bisphosphate. Diphosphate + D-Fructose 6-phosphate <=> Orthophosphate + D-Fructose 1,6-bisphosphate (R00764, EC 2.7.1.90). Catalysed by ATP-dependent phosphofructokinase / diphosphate-dependent phosphofructokinase: P8192_10880.
GTP <=> Guanosine 3'-diphosphate 5'-triphosphate. ATP + GTP <=> AMP + Guanosine 3'-diphosphate 5'-triphosphate (R00429, EC 2.7.6.5). Catalysed by GTP diphosphokinase / guanosine-3',5'-bis(diphosphate) 3'-diphosphatase: P8192_08390; GTP pyrophosphokinase: P8192_14165.
Guanosine 3'-diphosphate 5'-triphosphate <=> Guanosine 3',5'-bis(diphosphate). Guanosine 3'-diphosphate 5'-triphosphate + H2O <=> Guanosine 3',5'-bis(diphosphate) + Orthophosphate (R03409, EC 3.6.1.11, 3.6.1.40). Catalysed by exopolyphosphatase / guanosine-5'-triphosphate,3'-diphosphate pyrophosphatase: P8192_04415, P8192_11360.
Guanosine 3',5'-bis(diphosphate) <=> GDP. Guanosine 3',5'-bis(diphosphate) + H2O <=> GDP + Diphosphate (R00336, EC 3.1.7.2). Catalysed by GTP diphosphokinase / guanosine-3',5'-bis(diphosphate) 3'-diphosphatase: P8192_08390.
GDP <=> GTP. GTP + Pyruvate <=> GDP + Phosphoenolpyruvate (R00430, EC 2.7.1.40). Catalysed by pyruvate kinase: pyk.
GTP <=> 3',5'-Cyclic GMP. GTP <=> 3',5'-Cyclic GMP + Diphosphate (R00434, EC 4.6.1.1). Catalysed by adenylate cyclase: P8192_04985.
Guanine <=> GMP. GMP + Diphosphate <=> Guanine + 5-Phospho-alpha-D-ribose 1-diphosphate (R01229, EC 2.4.2.8). Catalysed by hypoxanthine phosphoribosyltransferase: hpt (P8192_01130).
Xanthine <=> Xanthosine 5'-phosphate. Xanthosine 5'-phosphate + Diphosphate <=> Xanthine + 5-Phospho-alpha-D-ribose 1-diphosphate (R02142, EC 2.4.2.8). Catalysed by hypoxanthine phosphoribosyltransferase: hpt.
Xanthosine 5'-phosphate <=> Xanthosine. Xanthosine 5'-phosphate + H2O <=> Xanthosine + Orthophosphate (R02719, EC 3.1.3.5). Catalysed by 5'-nucleotidase: P8192_05160.
Xanthosine <=> Xanthine. Xanthosine + Orthophosphate <=> Xanthine + alpha-D-Ribose 1-phosphate (R02297, EC 2.4.2.1). Catalysed by purine-nucleoside phosphorylase: P8192_04900.
dGTP <=> dGMP. dGTP + H2O <=> dGMP + Diphosphate (R01855, EC 3.6.1.-). Catalysed by XTP/dITP diphosphohydrolase: rdgB (P8192_06300).
dGTP <=> Deoxyguanosine. dGTP + H2O <=> Deoxyguanosine + Triphosphate (R01856, EC 3.1.5.1). Catalysed by dGTPase: P8192_05255.
Deoxyguanosine <=> dGMP. dGMP + H2O <=> Deoxyguanosine + Orthophosphate (R01968, EC 3.1.3.5). Catalysed by 5'-nucleotidase: P8192_05160.
Deoxyguanosine <=> Guanine. Deoxyguanosine + Orthophosphate <=> Guanine + 2-Deoxy-D-ribose 1-phosphate (R01969, EC 2.4.2.1). Catalysed by purine-nucleoside phosphorylase: P8192_04900.
Dihydrofolate <=> Folate. Dihydrofolate + NAD+ <=> Folate + NADH + H+ (R02235, EC 1.5.1.3). Catalysed by dihydrofolate reductase: P8192_10935.
Folate <=> Tetrahydrofolate. Tetrahydrofolate + 2 NAD+ <=> Folate + 2 NADH + 2 H+ (R00937, EC 1.5.1.3). Catalysed by dihydrofolate reductase: P8192_10935.
Tetrahydrofolate <=> 10-Formyltetrahydrofolate. 10-Formyltetrahydrofolate + H2O <=> Formate + Tetrahydrofolate (R00944, EC 3.5.1.10). Catalysed by formyltetrahydrofolate deformylase: P8192_04250, purU (P8192_05070).
Folinic acid <=> 5,10-Methenyltetrahydrofolate. ATP + Folinic acid + H+ <=> ADP + Orthophosphate + 5,10-Methenyltetrahydrofolate (R02301, EC 6.3.3.2). Catalysed by 5-formyltetrahydrofolate cyclo-ligase: P8192_10280.
Tetrahydrofolate <=> 10-Formyltetrahydrofolate. L-Methionyl-tRNA + 10-Formyltetrahydrofolate <=> Tetrahydrofolate + N-Formylmethionyl-tRNA (R03940, EC 2.1.2.9). Catalysed by methionyl-tRNA formyltransferase: fmt (P8192_07340).
Tetrahydrofolate <=> 5,10-Methenyltetrahydrofolate. 5'-Phosphoribosylglycinamide + 5,10-Methenyltetrahydrofolate + H2O <=> 5'-Phosphoribosyl-N-formylglycinamide + Tetrahydrofolate (R04326, EC 2.1.2.2). Catalysed by phosphoribosylglycinamide formyltransferase 1: purN.
Folate <=> Tetrahydrofolate. Tetrahydrofolate + 2 NADP+ <=> Folate + 2 NADPH + 2 H+ (R00940, EC 1.5.1.3). Catalysed by dihydrofolate reductase: P8192_10935.
Dihydrofolate <=> Folate. Dihydrofolate + NADP+ <=> Folate + NADPH + H+ (R02236, EC 1.5.1.3). Catalysed by dihydrofolate reductase: P8192_10935.
L-Methionine <=> Methanethiol. O-Acetyl-L-homoserine + Methanethiol <=> L-Methionine + Acetate (R00651, EC 2.5.1.49). Catalysed by O-acetylhomoserine (thiol)-lyase: P8192_01795, P8192_02045, P8192_05140, P8192_12740.
Thiosulfate <=> Sulfite. Thiosulfate + Cyanide ion <=> Sulfite + Thiocyanate (R01931, EC 2.8.1.1). Catalysed by thiosulfate/3-mercaptopyruvate sulfurtransferase: P8192_06070, P8192_07295, P8192_11585.
Adenylyl sulfate <=> P1,P4-Bis(5'-adenosyl)tetraphosphate. Adenylyl sulfate + ATP <=> Sulfate + P1,P4-Bis(5'-adenosyl)tetraphosphate (R01618, EC 2.7.7.53). Catalysed by ATP adenylyltransferase: P8192_07270.
Adenosine <=> Adenine. Adenosine + Orthophosphate <=> Adenine + alpha-D-Ribose 1-phosphate (R01561, EC 2.4.2.1). Catalysed by purine-nucleoside phosphorylase: P8192_04900; purine-nucleoside/S-methyl-5'-thioadenosine phosphorylase / adenosine deaminase: P8192_08745.
AMP <=> Adenine. AMP + Diphosphate <=> Adenine + 5-Phospho-alpha-D-ribose 1-diphosphate (R00190, EC 2.4.2.7). Catalysed by adenine phosphoribosyltransferase: P8192_09130.
P1,P4-Bis(5'-adenosyl)tetraphosphate <=> ADP. ADP + ATP <=> Orthophosphate + P1,P4-Bis(5'-adenosyl)tetraphosphate (R00126, EC 2.7.7.53). Catalysed by ATP adenylyltransferase: P8192_07270.
ATP <=> 3',5'-Cyclic AMP. ATP <=> 3',5'-Cyclic AMP + Diphosphate (R00089, EC 4.6.1.1). Catalysed by adenylate cyclase: P8192_04985.
3',5'-Cyclic AMP <=> AMP. 3',5'-Cyclic AMP + H2O <=> AMP (R00191, EC 3.1.4.53). Catalysed by 3',5'-cyclic-AMP phosphodiesterase: P8192_10770.
dATP <=> dADP. dATP + Pyruvate <=> dADP + Phosphoenolpyruvate (R01138, EC 2.7.1.40). Catalysed by pyruvate kinase: pyk.
dADP <=> dAMP. ATP + dAMP <=> ADP + dADP (R01547, EC 2.7.4.3). Catalysed by adenylate kinase: P8192_10555.
dAMP <=> Deoxyadenosine. dAMP + H2O <=> Deoxyadenosine + Orthophosphate (R02088, EC 3.1.3.5). Catalysed by 5'-nucleotidase: P8192_05160.
Deoxyadenosine <=> Deoxyinosine. Deoxyadenosine + H2O <=> Deoxyinosine + Ammonia (R02556, EC 3.5.4.4). Catalysed by adenosine deaminase: P8192_04385.
Deoxyadenosine <=> Adenine. Deoxyadenosine + Orthophosphate <=> Adenine + 2-Deoxy-D-ribose 1-phosphate (R02557, EC 2.4.2.1). Catalysed by purine-nucleoside phosphorylase: P8192_04900.
Dimethyl sulfone <=> Methanesulfonic acid. Dimethyl sulfone + 2 Reduced FMN + 2 Oxygen <=> Methanesulfonic acid + Formaldehyde + 2 FMN + 2 H2O (R10203, EC 1.14.14.35). Catalysed by dimethylsulfone monooxygenase: P8192_12745.
Methanesulfonic acid <=> Sulfite. Methanesulfonic acid + Reduced FMN + Oxygen <=> FMN + Sulfite + H2O + Formaldehyde (R10206, EC 1.14.14.34, 1.14.14.5). Catalysed by FMN reductase: P8192_05895.
1-(5'-Phosphoribosyl)-5-amino-4-imidazolecarboxamide <=> 5-Amino-4-imidazolecarboxyamide. 1-(5'-Phosphoribosyl)-5-amino-4-imidazolecarboxamide + Diphosphate <=> 5-Amino-4-imidazolecarboxyamide + 5-Phospho-alpha-D-ribose 1-diphosphate (R04378, EC 2.4.2.7). Catalysed by adenine phosphoribosyltransferase: P8192_09130.
Hypoxanthine <=> Deoxyinosine. Deoxyinosine + Orthophosphate <=> Hypoxanthine + 2-Deoxy-D-ribose 1-phosphate (R02748, EC 2.4.2.1). Catalysed by purine-nucleoside phosphorylase: P8192_04900.
IMP <=> Hypoxanthine. IMP + Diphosphate <=> Hypoxanthine + 5-Phospho-alpha-D-ribose 1-diphosphate (R01132, EC 2.4.2.8). Catalysed by hypoxanthine phosphoribosyltransferase: hpt.
IMP <=> GMP. IMP + Ammonia + NADP+ <=> GMP + NADPH + H+ (R01134, EC 1.7.1.7). Catalysed by GMP reductase: P8192_06030.
Dimethylallyl diphosphate <=> tRNA containing 6-isopentenyladenosine. Dimethylallyl diphosphate + tRNA adenine <=> Diphosphate + tRNA containing 6-isopentenyladenosine (R01122, EC 2.5.1.75). Catalysed by tRNA dimethylallyltransferase: miaA (P8192_05825).
3-Methyl-2-oxobutanoic acid <=> L-Valine. L-Valine + Pyruvate <=> 3-Methyl-2-oxobutanoic acid + L-Alanine (R01215, EC 2.6.1.66). Catalysed by alanine-synthesizing transaminase: P8192_10245.
3-Methyl-2-oxobutanoic acid <=> [Dihydrolipoyllysine-residue (2-methylpropanoyl)transferase] S-(2-methylpropanoyl)dihydrolipoyllysine. 3-Methyl-2-oxobutanoic acid + Enzyme N6-(lipoyl)lysine <=> [Dihydrolipoyllysine-residue (2-methylpropanoyl)transferase] S-(2-methylpropanoyl)dihydrolipoyllysine + CO2 (R01701, EC 1.2.4.4). Catalysed by 2-oxoisovalerate dehydrogenase E1 component subunit alpha: P8192_02160, P8192_11205, P8192_13230; 2-oxoisovalerate dehydrogenase E1 component subunit beta: P8192_02165, P8192_11200, P8192_13225; 2-oxoisovalerate dehydrogenase E1 component: P8192_02400.
2-Oxobutanoate <=> 2-(alpha-Hydroxypropyl)thiamine diphosphate. 2-Oxobutanoate + Thiamin diphosphate <=> 2-(alpha-Hydroxypropyl)thiamine diphosphate + CO2 (R10996, EC 1.2.4.4). Catalysed by 2-oxoisovalerate dehydrogenase E1 component subunit alpha: P8192_02160, P8192_11205, P8192_13230; 2-oxoisovalerate dehydrogenase E1 component subunit beta: P8192_02165, P8192_11200, P8192_13225; 2-oxoisovalerate dehydrogenase E1 component: P8192_02400.
2-(alpha-Hydroxypropyl)thiamine diphosphate <=> Enzyme N6-(S-propyldihydrolipoyl)lysine. 2-(alpha-Hydroxypropyl)thiamine diphosphate + Enzyme N6-(lipoyl)lysine <=> Enzyme N6-(S-propyldihydrolipoyl)lysine + Thiamin diphosphate (R10997, EC 1.2.4.4). Catalysed by 2-oxoisovalerate dehydrogenase E1 component subunit alpha: P8192_02160, P8192_11205, P8192_13230; 2-oxoisovalerate dehydrogenase E1 component subunit beta: P8192_02165, P8192_11200, P8192_13225; 2-oxoisovalerate dehydrogenase E1 component: P8192_02400.
(S)-3-Methyl-2-oxopentanoic acid <=> [Dihydrolipoyllysine-residue (2-methylpropanoyl)transferase] S-(2-methylbutanoyl)dihydrolipoyllysine. (S)-3-Methyl-2-oxopentanoic acid + Enzyme N6-(lipoyl)lysine <=> [Dihydrolipoyllysine-residue (2-methylpropanoyl)transferase] S-(2-methylbutanoyl)dihydrolipoyllysine + CO2 (R04225, EC 1.2.4.4). Catalysed by 2-oxoisovalerate dehydrogenase E1 component subunit alpha: P8192_02160, P8192_11205, P8192_13230; 2-oxoisovalerate dehydrogenase E1 component subunit beta: P8192_02165, P8192_11200, P8192_13225; 2-oxoisovalerate dehydrogenase E1 component: P8192_02400.
(S)-2-Methylbutanoyl-CoA <=> [Dihydrolipoyllysine-residue (2-methylpropanoyl)transferase] S-(2-methylbutanoyl)dihydrolipoyllysine. (S)-2-Methylbutanoyl-CoA + Enzyme N6-(dihydrolipoyl)lysine <=> CoA + [Dihydrolipoyllysine-residue (2-methylpropanoyl)transferase] S-(2-methylbutanoyl)dihydrolipoyllysine (R03174, EC 2.3.1.168). Catalysed by 2-oxoisovalerate dehydrogenase E2 component (dihydrolipoyl transacylase): P8192_02170, P8192_11195, P8192_13220.
D-Fructose <=> D-Fructose 6-phosphate. ATP + D-Fructose <=> ADP + D-Fructose 6-phosphate (R00760, EC 2.7.1.4). Catalysed by fructokinase: P8192_00825.
D-Fructose 1-phosphate <=> Glycerone phosphate. D-Fructose 1-phosphate <=> Glycerone phosphate + D-Glyceraldehyde (R02568, EC 4.1.2.13). Catalysed by fructose-bisphosphate aldolase, class II: fbaA.
beta-D-Glucose <=> beta-D-Glucose 6-phosphate. Polyphosphate + beta-D-Glucose <=> Polyphosphate + beta-D-Glucose 6-phosphate (R02187, EC 2.7.1.63). Catalysed by polyphosphate glucokinase: P8192_08705.
CTP <=> CMP. CTP + H2O <=> CMP + Diphosphate (R00515, EC 3.6.1.-). Catalysed by nucleoside triphosphate pyrophosphatase: P8192_04935.
CMP <=> Cytidine. CMP + H2O <=> Cytidine + Orthophosphate (R00511, EC 3.1.3.5). Catalysed by 5'-nucleotidase: P8192_05160.
Cytidine <=> Uridine. Cytidine + H2O <=> Uridine + Ammonia (R01878, EC 3.5.4.5). Catalysed by cytidine deaminase: P8192_04370.
CDP <=> CMP. ATP + CMP <=> ADP + CDP (R00512, EC 2.7.4.25). Catalysed by CMP/dCMP kinase: cmk (P8192_09145).
dCTP <=> dUTP. dCTP + H2O <=> dUTP + Ammonia (R02325, EC 3.5.4.13). Catalysed by dCTP deaminase: dcd (P8192_11800).
dUDP <=> dUMP. ATP + dUMP <=> ADP + dUDP (R02098, EC 2.7.4.9). Catalysed by dTMP kinase: tmk.
Cadaverine <=> 5-Aminopentanal. Cadaverine + H2O + Oxygen <=> 5-Aminopentanal + Ammonia + Hydrogen peroxide (R06740, EC 1.4.3.21). Catalysed by primary-amine oxidase: P8192_13315.
L-Serine <=> Dehydroalanine. L-Serine <=> Dehydroalanine + H2O (R00590, EC 4.3.1.17). Catalysed by L-serine dehydratase: P8192_04645.
L-Serine <=> L-Cysteine. L-Serine + Hydrogen sulfide <=> L-Cysteine + H2O (R00891, EC 4.2.1.22). Catalysed by cystathionine beta-synthase: P8192_11065.
L-Serine <=> 5,10-Methylenetetrahydromethanopterin. L-Serine + 5,6,7,8-Tetrahydromethanopterin <=> 5,10-Methylenetetrahydromethanopterin + Glycine + H2O (R09099, EC 2.1.2.1). Catalysed by glycine hydroxymethyltransferase: glyA.
Uroporphyrinogen I <=> Coproporphyrinogen I. Uroporphyrinogen I <=> Coproporphyrinogen I + 4 CO2 (R04972, EC 4.1.1.37). Catalysed by uroporphyrinogen decarboxylase: hemE.
Heme <=> Heme O. Heme + H2O + trans,trans-Farnesyl diphosphate <=> Heme O + Diphosphate (R07411, EC 2.5.1.141). Catalysed by heme o synthase: P8192_07645.
Heme O <=> Heme A. Heme O + H2O + 2 Acceptor <=> Heme A + 2 Reduced acceptor (R07412, EC 1.17.99.9). Catalysed by heme a synthase: P8192_07650.
Heme <=> Biliverdin. Heme + 6 Reduced ferredoxin + 3 Oxygen + 6 H+ <=> Biliverdin + Fe2+ + CO + 6 Oxidized ferredoxin + 3 H2O (R11579, EC 1.14.15.20). Catalysed by heme oxygenase (biliverdin-producing, ferredoxin): P8192_02365.
Hydroxyproline <=> L-1-Pyrroline-3-hydroxy-5-carboxylate. Hydroxyproline + NAD+ <=> L-1-Pyrroline-3-hydroxy-5-carboxylate + NADH + H+ (R03291, EC 1.5.1.2). Catalysed by pyrroline-5-carboxylate reductase: proC.
Hydroxyproline <=> L-1-Pyrroline-3-hydroxy-5-carboxylate. Hydroxyproline + NADP+ <=> L-1-Pyrroline-3-hydroxy-5-carboxylate + NADPH + H+ (R03293, EC 1.5.1.2). Catalysed by pyrroline-5-carboxylate reductase: proC.
alpha-D-Ribose 1-phosphate <=> D-Ribose 5-phosphate (R01057, EC 5.4.2.2). Catalysed by phosphoglucomutase: pgm.
UMP <=> UTP. UTP + H2O <=> UMP + Diphosphate (R00662, EC 3.6.1.-). Catalysed by nucleoside triphosphate pyrophosphatase: P8192_04935.
UMP <=> Uridine. UMP + H2O <=> Uridine + Orthophosphate (R00963, EC 3.1.3.5). Catalysed by 5'-nucleotidase: P8192_05160.
UMP <=> Uracil. UMP + Diphosphate <=> Uracil + 5-Phospho-alpha-D-ribose 1-diphosphate (R00966, EC 2.4.2.9). Catalysed by uracil phosphoribosyltransferase: upp (P8192_03350); pyrimidine operon attenuation protein / uracil phosphoribosyltransferase: pyrR (P8192_08300).
Thiamin diphosphate <=> Thiamin monophosphate. Thiamin diphosphate + H2O <=> Thiamin monophosphate + Orthophosphate (R00615, EC 3.6.1.-). Catalysed by ribosome biogenesis GTPase / thiamine phosphate phosphatase: rsgA.
Thiamin diphosphate <=> Thiamin triphosphate. Thiamin diphosphate + ADP <=> Thiamin triphosphate + AMP (R11319, EC 2.7.4.3). Catalysed by adenylate kinase: P8192_10555.
Inositol 1-phosphate <=> myo-Inositol. Inositol 1-phosphate + H2O <=> myo-Inositol + Orthophosphate (R01185, EC 3.1.3.25). Catalysed by myo-inositol-1(or 4)-monophosphatase: P8192_04085, P8192_05010.
Menaquinone <=> Menaquinol. Menaquinone + H+ + NADH <=> Menaquinol + NAD+ (R02964, EC 1.6.5.2). Catalysed by NAD(P)H dehydrogenase (quinone): P8192_14370.
4-Hydroxybenzoate <=> 4-Hydroxybenzaldehyde. 4-Hydroxybenzaldehyde + NAD+ + H2O <=> 4-Hydroxybenzoate + NADH + H+ (R01293, EC 1.2.1.28). Catalysed by benzaldehyde dehydrogenase (NAD): P8192_13420.
4-Hydroxybenzoate <=> 3,4-Dihydroxybenzoate. 4-Hydroxybenzoate + Oxygen + NADPH + H+ <=> 3,4-Dihydroxybenzoate + NADP+ + H2O (R01298, EC 1.14.13.2). Catalysed by p-hydroxybenzoate 3-monooxygenase: P8192_13210.
2-Polyprenyl-6-methoxy-1,4-benzoquinone <=> 2-Polyprenyl-3-methyl-6-methoxy-1,4-benzoquinone. 2-Polyprenyl-6-methoxy-1,4-benzoquinone + S-Adenosyl-L-methionine <=> 2-Polyprenyl-3-methyl-6-methoxy-1,4-benzoquinone + S-Adenosyl-L-homocysteine (R08774). Catalysed by demethylmenaquinone methyltransferase / 2-methoxy-6-polyprenyl-1,4-benzoquinol methylase: P8192_14055.
Links Ubiquinol and Ubiquinone. 2 Ubiquinol + Oxygen + 4 H+ <=> 2 Ubiquinone + 2 H2O + 4 H+ (R11325, EC 7.1.1.7). Catalysed by cytochrome bd ubiquinol oxidase subunit I: P8192_08555; cytochrome bd ubiquinol oxidase subunit II: cydB (P8192_08550).
meso-2,6-Diaminoheptanedioate <=> UDP-N-acetylmuramoyl-L-alanyl-gamma-D-glutamyl-meso-2,6-diaminopimelate. ATP + UDP-N-acetylmuramoyl-L-alanyl-D-glutamate + meso-2,6-Diaminoheptanedioate <=> ADP + Orthophosphate + UDP-N-acetylmuramoyl-L-alanyl-gamma-D-glutamyl-meso-2,6-diaminopimelate (R02788, EC 6.3.2.13). Catalysed by UDP-N-acetylmuramoyl-L-alanyl-D-glutamate--2,6-diaminopimelate ligase: P8192_08790.
UDP-N-acetylmuramoyl-L-alanyl-gamma-D-glutamyl-meso-2,6-diaminopimelate <=> UDP-N-acetylmuramoyl-L-alanyl-D-glutamyl-6-carboxy-L-lysyl-D-alanyl-D-alanine. ATP + UDP-N-acetylmuramoyl-L-alanyl-gamma-D-glutamyl-meso-2,6-diaminopimelate + D-Alanyl-D-alanine <=> ADP + Orthophosphate + UDP-N-acetylmuramoyl-L-alanyl-D-glutamyl-6-carboxy-L-lysyl-D-alanyl-D-alanine (R04617, EC 6.3.2.10). Catalysed by UDP-N-acetylmuramoyl-tripeptide--D-alanyl-D-alanine ligase: P8192_00925, murF (P8192_08785).
UDP-N-acetylmuramoyl-L-alanyl-D-glutamyl-6-carboxy-L-lysyl-D-alanyl-D-alanine <=> Undecaprenyl-diphospho-N-acetylmuramoyl-L-alanyl-D-glutamyl-meso-2,6-diaminopimeloyl-D-alanyl-D-alanine. UDP-N-acetylmuramoyl-L-alanyl-D-glutamyl-6-carboxy-L-lysyl-D-alanyl-D-alanine + di-trans,poly-cis-Undecaprenyl phosphate <=> UMP + Undecaprenyl-diphospho-N-acetylmuramoyl-L-alanyl-D-glutamyl-meso-2,6-diaminopimeloyl-D-alanyl-D-alanine (R05630, EC 2.7.8.13). Catalysed by phospho-N-acetylmuramoyl-pentapeptide-transferase: mraY (P8192_08780).
Undecaprenyl-diphospho-N-acetylmuramoyl-L-alanyl-D-glutamyl-meso-2,6-diaminopimeloyl-D-alanyl-D-alanine <=> Undecaprenyl-diphospho-N-acetylmuramoyl-(N-acetylglucosamine)-L-alanyl-D-glutamyl-meso-2,6-diaminopimeloyl-D-alanyl-D-alanine. Undecaprenyl-diphospho-N-acetylmuramoyl-L-alanyl-D-glutamyl-meso-2,6-diaminopimeloyl-D-alanyl-D-alanine + UDP-N-acetyl-alpha-D-glucosamine <=> Undecaprenyl-diphospho-N-acetylmuramoyl-(N-acetylglucosamine)-L-alanyl-D-glutamyl-meso-2,6-diaminopimeloyl-D-alanyl-D-alanine + UDP (R05032, EC 2.4.1.227). Catalysed by UDP-N-acetylglucosamine--N-acetylmuramyl-(pentapeptide) pyrophosphoryl-undecaprenol N-acetylglucosamine transferase: murG (P8192_08765).
Sucrose <=> D-Glucose + D-Fructose. Sucrose + H2O <=> D-Fructose + D-Glucose (R00801, EC 3.2.1.20). Catalysed by alpha-glucosidase: P8192_01760.
D-Glucuronolactone <=> D-Glucarate. D-Glucuronolactone + NAD+ + 2 H2O <=> D-Glucarate + NADH + H+ (R02957, EC 1.2.1.3). Catalysed by aldehyde dehydrogenase (NAD+): P8192_00980, P8192_12665.
2,5-Dioxopentanoate <=> 2-Oxoglutarate. 2,5-Dioxopentanoate + NAD+ + H2O <=> 2-Oxoglutarate + NADH + H+ (R11768, EC 1.2.1.-). Catalysed by alpha-ketoglutaric semialdehyde dehydrogenase: P8192_02455.
O-Succinyl-L-homoserine <=> 2-Oxobutanoate. O-Succinyl-L-homoserine + H2O <=> 2-Oxobutanoate + Succinate + Ammonia (R00999, EC 2.5.1.48). Catalysed by cystathionine gamma-synthase: P8192_01790, P8192_03515, P8192_11060.
O-Succinyl-L-homoserine <=> L-Homocysteine. O-Succinyl-L-homoserine + Hydrogen sulfide <=> L-Homocysteine + Succinate (R01288, EC 2.5.1.48). Catalysed by cystathionine gamma-synthase: P8192_01790, P8192_03515, P8192_11060.
Indole-3-acetaldehyde <=> Indole-3-acetate. Indole-3-acetaldehyde + NAD+ + H2O <=> Indole-3-acetate + NADH + H+ (R02678, EC 1.2.1.3). Catalysed by aldehyde dehydrogenase (NAD+): P8192_00980, P8192_12665.
(Indol-3-yl)acetamide <=> Indole-3-acetate. (Indol-3-yl)acetamide + H2O <=> Indole-3-acetate + Ammonia (R03096, EC 3.5.1.4). Catalysed by amidase: P8192_01035.
Phenylacetyl-CoA <=> Phenylacetic acid. Phenylacetyl-CoA + H2O <=> Phenylacetic acid + CoA (R09840, EC 3.1.2.-). Catalysed by acyl-CoA thioesterase: P8192_02260.
3-Hydroxyanthranilate <=> Cinnavalininate. 2 3-Hydroxyanthranilate + 4 Oxygen <=> Cinnavalininate + 2 Superoxide + 2 Hydrogen peroxide + 2 H+ (R02670, EC 1.11.1.6). Catalysed by catalase: P8192_04260.
Nicotinate D-ribonucleotide <=> Nicotinate. Nicotinate D-ribonucleotide + Diphosphate + ADP + Orthophosphate <=> Nicotinate + 5-Phospho-alpha-D-ribose 1-diphosphate + ATP + H2O + H+ (R01724, EC 6.3.4.21). Catalysed by nicotinate phosphoribosyltransferase: P8192_06270.
Nicotinate <=> Nicotinamide. Nicotinamide + H2O <=> Nicotinate + Ammonia (R01268, EC 3.5.1.19). Catalysed by nicotinamidase/pyrazinamidase: P8192_06265.
Nicotinate D-ribonucleotide <=> Deamino-NAD+. Deamino-NAD+ + H2O <=> AMP + Nicotinate D-ribonucleotide (R03004, EC 3.6.1.22). Catalysed by NAD+ diphosphatase: nudC (P8192_09650).
Nicotinate D-ribonucleotide <=> Nicotinate D-ribonucleoside. Nicotinate D-ribonucleotide + H2O <=> Nicotinate D-ribonucleoside + Orthophosphate (R03346, EC 3.1.3.5). Catalysed by 5'-nucleotidase: P8192_05160.
Nicotinate D-ribonucleoside <=> Nicotinate. Nicotinate D-ribonucleoside + Orthophosphate <=> Nicotinate + alpha-D-Ribose 1-phosphate + H+ (R02295, EC 2.4.2.1). Catalysed by purine-nucleoside phosphorylase: P8192_04900.
NAD+ <=> NADP+. ATP + NAD+ <=> ADP + NADP+ (R00104, EC 2.7.1.23). Catalysed by NAD+ kinase: P8192_09235.
NAD+ <=> Nicotinamide. NAD+ + Histone N6-acetyl-L-lysine + H2O <=> Nicotinamide + Histone-L-lysine + O-Acetyl-ADP-ribose + H+ (R10633, EC 2.3.1.286). Catalysed by NAD-dependent protein deacetylase/lipoamidase: P8192_05265.
NAD+ <=> Nicotinamide. NAD+ + Protein N6-acetyl-L-lysine + H2O <=> Nicotinamide + Protein lysine + O-Acetyl-ADP-ribose + H+ (R10634, EC 2.3.1.286). Catalysed by NAD-dependent protein deacetylase/lipoamidase: P8192_05265.
dGDP <=> dGTP. dGTP + Pyruvate <=> dGDP + Phosphoenolpyruvate (R01858, EC 2.7.1.40). Catalysed by pyruvate kinase: pyk.
dGDP <=> dGMP. ATP + dGMP <=> ADP + dGDP (R02090, EC 2.7.4.8). Catalysed by guanylate kinase: gmk.
dCDP <=> dCMP. ATP + dCMP <=> ADP + dCDP (R01665, EC 2.7.4.25). Catalysed by CMP/dCMP kinase: cmk.
Links Enzyme N6-(lipoyl)lysine + 4-Methyl-2-oxopentanoate and [Dihydrolipoyllysine-residue (2-methylpropanoyl)transferase] S-(3-methylbutanoyl)dihydrolipoyllysine. 4-Methyl-2-oxopentanoate + Enzyme N6-(lipoyl)lysine <=> [Dihydrolipoyllysine-residue (2-methylpropanoyl)transferase] S-(3-methylbutanoyl)dihydrolipoyllysine + CO2 (R01702, EC 1.2.4.4). Catalysed by 2-oxoisovalerate dehydrogenase E1 component subunit alpha: P8192_02160, P8192_11205, P8192_13230; 2-oxoisovalerate dehydrogenase E1 component subunit beta: P8192_02165, P8192_11200, P8192_13225; 2-oxoisovalerate dehydrogenase E1 component: P8192_02400.
L-Alanine <=> Pyruvate. L-Alanine + NAD+ + H2O <=> Pyruvate + Ammonia + NADH + H+ (R00396, EC 1.4.1.1). Catalysed by alanine dehydrogenase: ald (P8192_12105).
L-Alanine <=> D-Alanine (R00401, EC 5.1.1.1). Catalysed by alanine racemase: alr (P8192_10410).
2,3-Dihydroxytoluene <=> 2-Hydroxy-6-keto-2,4-heptadienoate. 2,3-Dihydroxytoluene + Oxygen <=> 2-Hydroxy-6-keto-2,4-heptadienoate (R04089, EC 1.13.11.2). Catalysed by catechol 2,3-dioxygenase: P8192_06675.
Formate <=> CO2. Formate + NAD+ <=> H+ + CO2 + NADH (R00519, EC 1.17.1.9). Catalysed by formate dehydrogenase major subunit: fdh (P8192_00455); formate dehydrogenase iron-sulfur subunit: P8192_00460.
4-Guanidinobutanamide <=> 4-Guanidinobutanoate. 4-Guanidinobutanamide + H2O <=> 4-Guanidinobutanoate + Ammonia (R03180, EC 3.5.1.4). Catalysed by amidase: P8192_01035.
Indole <=> L-Tryptophan. L-Serine + Indole <=> L-Tryptophan + H2O (R00674, EC 4.2.1.20). Catalysed by tryptophan synthase alpha chain: trpA; tryptophan synthase beta chain: trpB.
3-Dehydroshikimate <=> Shikimate. Shikimate + NAD+ <=> 3-Dehydroshikimate + NADH + H+ (R06847, EC 1.1.1.24). Catalysed by quinate/shikimate dehydrogenase (NAD+): P8192_01890.
Pyridoxamine phosphate <=> Pyridoxamine. ATP + Pyridoxamine <=> ADP + Pyridoxamine phosphate (R02493, EC 2.7.1.35). Catalysed by pyridoxine kinase: thiD.
O-Phospho-L-serine <=> L-Cysteine. O-Phospho-L-serine + Hydrogen sulfide <=> L-Cysteine + Orthophosphate (R07274, EC 2.5.1.47). Catalysed by cysteine synthase: cysK.
Thymine <=> Thymidine. Thymidine + Orthophosphate <=> Thymine + 2-Deoxy-D-ribose 1-phosphate (R01570, EC 2.4.2.4). Catalysed by thymidine phosphorylase: P8192_04375.
dTTP <=> dTMP. dTTP + H2O <=> dTMP + Diphosphate (R11323, EC 3.6.1.-). Catalysed by nucleoside triphosphate pyrophosphatase: P8192_04935.
Thymidine <=> dTMP. dTMP + H2O <=> Thymidine + Orthophosphate (R01569, EC 3.1.3.5). Catalysed by 5'-nucleotidase: P8192_05160.
3-Oxopimeloyl-CoA <=> Glutaryl-CoA. 3-Oxopimeloyl-CoA + CoA <=> Glutaryl-CoA + Acetyl-CoA (R05586, EC 2.3.1.16). Catalysed by acetyl-CoA acyltransferase: P8192_05190.
Biotin <=> Biotinyl-5'-AMP. ATP + Biotin <=> Diphosphate + Biotinyl-5'-AMP (R01074, EC 6.3.4.15). Catalysed by BirA family transcriptional regulator, biotin operon repressor / biotin---[acetyl-CoA-carboxylase] ligase: P8192_04975.
